Organism: Rattus norvegicus
Category: Metabolic

## Summary
A triglyceride (TG, triacylglycerol, TAG, or triacylglyceride) is an ester derived from glycerol and three fatty acids. Triglycerides are the main constituents of body fat in humans and other animals, as well as vegetable fat. They are also present in the blood to enable the bidirectional transference of adipose fat and blood glucose from the liver, and are a major component of human skin oils (Wikipedia). De novo biosynthesis of triglycerides is also known as the phosphatidic acid pathway, and it is mainly associated with the liver and adipose tissue. All membrane-localized enzymes are coloured dark green in the image. First, dihydroxyacetone phosphate (or glycerone phosphate) from glycolysis is used by the cytosolic enzyme glycerol-3-phosphate dehydrogenase [NAD(+)] to synthesize sn-glycerol 3-phosphate. Second, the mitochondrial outer membrane enzyme glycerol-3-phosphate acyltransferase esterifies an acyl-group to the sn-1 position of sn-glycerol 3-phosphate to form 1-acyl-sn-glycerol 3-phosphate (lysophosphatidic acid or LPA). The next three steps are localized to the endoplasmic reticulum membrane. The enzyme 1-acyl-sn-glycerol-3-phosphate acyltransferase converts LPA into phosphatidic acid (1,2-diacyl-sn-glycerol 3-phosphate) by esterifying an acyl-group to the sn-2 position of the glycerol backbone. Next, magnesium-dependent phosphatidate phosphatase catalyzes the conversion of phosphatidic acid into diacylglycerol. Last, the enzyme diacylglycerol O-acyltransferase synthesizes triacylglycerol from diacylglycerol and a fatty acyl-CoA.

## Reactions and transport
1. NADH + Dihydroxyacetone phosphate + Hydrogen Ion => NAD + Glycerol 3-phosphate; catalysed by Glycerol-3-phosphate dehydrogenase [NAD(+)], cytoplasmic (Gpd1l)
2. Isodocosanoyl-CoA + Glycerol 3-phosphate => Coenzyme A + LPA(i-22:0/0:0); catalysed by Glycerol-3-phosphate acyltransferase 2, mitochondrial (Gpat2)
3. Transport: LPA(i-22:0/0:0) [Mitochondrial Outer Membrane] => LPA(i-22:0/0:0) [Endoplasmic Reticulum Membrane]
4. Stearoyl-CoA + LPA(i-22:0/0:0) => Coenzyme A + PA(i-22:0/18:0); catalysed by 1-acylglycerol-3-phosphate O-acyltransferase 1
5. Water + PA(i-22:0/18:0) => DG(i-22:0/18:0/0:0) + Phosphate; catalysed by Lipin 2
6. Anteisopentadecanoyl-CoA + DG(i-22:0/18:0/0:0) => Coenzyme A + TG(i-22:0/18:0/a-15:0); catalysed by Diacylglycerol O-acyltransferase (Dgat1)

## Linked pathways
Glycolysis via Dihydroxyacetone phosphate

## Proteins
Glycerol-3-phosphate dehydrogenase [NAD(+)] (Gpd1l, D3ZAP9); Glycerol-3-phosphate acyltransferase 2, mitochondrial (Gpat2, D3ZI76); 1-acylglycerol-3-phosphate O-acyltransferase 1; Lipin 2; Diacylglycerol O-acyltransferase 1 (Dgat1, Q9ERM3)

## Metabolites
Anteisopentadecanoyl-CoA; Coenzyme A; DG(i-22:0/18:0/0:0); Dihydroxyacetone phosphate; Glycerol 3-phosphate; Hydrogen Ion; Isodocosanoyl-CoA; LPA(i-22:0/0:0); NAD; NADH; PA(i-22:0/18:0); Phosphate; Stearoyl-CoA; TG(i-22:0/18:0/a-15:0); Water

Pathway: De Novo Triacylglycerol Biosynthesis TG(i-22:0/18:0/a-15:0) (SMP0107875, PW108916)